Pathway: Phenylalanine, tyrosine and tryptophan biosynthesis - Chlamydia trachomatis RC-J/953
KEGG pathway cthj00400
Organism: Chlamydia trachomatis RC-J/953 (Prokaryotes > Bacteria > Chlamydiota > Chlamydia)
The steps and any description are KEGG's general ones. This genome's genes are matched to them by orthology.
Class: Metabolism > Amino acid metabolism

Shikimate pathway, phosphoenolpyruvate + erythrose-4P => chorismate (module M00022, complete in this genome):
1) Phosphoenolpyruvate + D-Erythrose 4-phosphate => 2-Dehydro-3-deoxy-D-arabino-heptonate 7-phosphate. Phosphoenolpyruvate + D-Erythrose 4-phosphate + H2O <=> 2-Dehydro-3-deoxy-D-arabino-heptonate 7-phosphate + Orthophosphate (R01826, EC 2.5.1.54). Catalysed by 3-deoxy-7-phosphoheptulonate synthase: CTRC953_01980.
2) 2-Dehydro-3-deoxy-D-arabino-heptonate 7-phosphate => 3-Dehydroquinate. 2-Dehydro-3-deoxy-D-arabino-heptonate 7-phosphate <=> 3-Dehydroquinate + Orthophosphate (R03083, EC 4.2.3.4). Catalysed by 3-dehydroquinate synthase: aroB (CTRC953_01915).
3) 3-Dehydroquinate <=> 3-Dehydroshikimate. 3-Dehydroquinate <=> 3-Dehydroshikimate + H2O (R03084, EC 4.2.1.10). Catalysed by 3-dehydroquinate dehydratase / shikimate dehydrogenase: aroDE (CTRC953_01920).
4) 3-Dehydroshikimate <=> Shikimate. Shikimate + NADP+ <=> 3-Dehydroshikimate + NADPH + H+ (R02413, EC 1.1.1.25). Catalysed by 3-dehydroquinate dehydratase / shikimate dehydrogenase: aroDE.
5) Shikimate => Shikimate 3-phosphate. ATP + Shikimate <=> ADP + Shikimate 3-phosphate (R02412, EC 2.7.1.71). Catalysed by shikimate kinase: CTRC953_01905.
6) Shikimate 3-phosphate <=> 5-O-(1-Carboxyvinyl)-3-phosphoshikimate. Phosphoenolpyruvate + Shikimate 3-phosphate <=> Orthophosphate + 5-O-(1-Carboxyvinyl)-3-phosphoshikimate (R03460, EC 2.5.1.19). Catalysed by 3-phosphoshikimate 1-carboxyvinyltransferase: CTRC953_01900.
7) 5-O-(1-Carboxyvinyl)-3-phosphoshikimate => Chorismate. 5-O-(1-Carboxyvinyl)-3-phosphoshikimate <=> Chorismate + Orthophosphate (R01714, EC 4.2.3.5). Catalysed by chorismate synthase: CTRC953_01910.

Further reactions:
  Indoleglycerol phosphate <=> L-Tryptophan. L-Serine + Indoleglycerol phosphate <=> L-Tryptophan + D-Glyceraldehyde 3-phosphate + H2O (R02722, EC 4.2.1.20). Catalysed by tryptophan synthase alpha chain: CTRC953_00885; tryptophan synthase beta chain: CTRC953_00880.
  Phenylpyruvate <=> L-Phenylalanine. L-Phenylalanine + 2-Oxoglutarate <=> Phenylpyruvate + L-Glutamate (R00694, EC 2.6.1.1). Catalysed by aspartate aminotransferase: CTRC953_03350.
  3-(4-Hydroxyphenyl)pyruvate <=> L-Tyrosine. L-Tyrosine + 2-Oxoglutarate <=> 3-(4-Hydroxyphenyl)pyruvate + L-Glutamate (R00734, EC 2.6.1.1). Catalysed by aspartate aminotransferase: CTRC953_03350.
  Indoleglycerol phosphate <=> Indole. Indoleglycerol phosphate <=> Indole + D-Glyceraldehyde 3-phosphate (R02340, EC 4.2.1.20). Catalysed by tryptophan synthase alpha chain: CTRC953_00885; tryptophan synthase beta chain: CTRC953_00880.
  Indole => L-Tryptophan. L-Serine + Indole <=> L-Tryptophan + H2O (R00674, EC 4.2.1.20). Catalysed by tryptophan synthase alpha chain: CTRC953_00885; tryptophan synthase beta chain: CTRC953_00880.

Modules complete in this genome:
  Shikimate pathway, phosphoenolpyruvate + erythrose-4P => chorismate (M00022)
